Transport in Mycoplasmoides pneumoniae M129-B7
Subsystem of 1238993.3 (emmamglass/PATHGENN), a genome-scale metabolic model of Mycoplasmoides pneumoniae M129-B7. It holds 36 reactions.
The model file names no subsystems; reactions are grouped by the subsystem or pathway that their identifiers have in BiGG, VMH, KEGG or MetaCyc, so a group may be only a fragment of its pathway.

1. tryptophan uptake (rxn05222_c)
   L-Tryptophan [extracellular] -> L-Tryptophan [cytosol]

2. L-tyrosine transport via diffusion (extracellular to periplasm) (rxn09339_c)
   L-Tyrosine [extracellular] -> L-Tyrosine [cytosol]

3. chloride (Cl-1) transport via diffusion (extracellular to periplasm) (rxn08234_c)
   Cl- [extracellular] -> Cl- [cytosol]

4. Trans-Rxnavi-26433.Ce.Brachyexp.2-Deoxyribose_2-Deoxyribose (rxn29369_c)
   Thyminose [extracellular] -> Thyminose [cytosol]

5. Hypoxanthine transport (periplasm) (rxn08738_c)
   HYXN [extracellular] -> HYXN [cytosol]

6. L-proline transport via diffusion (extracellular to periplasm) (rxn09193_c)
   L-Proline [extracellular] -> L-Proline [cytosol]

7. Trans-Rxnbwi-115362.Ce.Maizeexp.Val_Val (rxn05245_c)
   L-Valine [extracellular] -> L-Valine [cytosol]

8. Riboflavin permease (rxn05224_c)
   Riboflavin [extracellular] -> Riboflavin [cytosol]

9. Pantothenate transport via diffusion (extracellular to periplasm) (rxn09166_c)
   PAN [extracellular] -> PAN [cytosol]

10. L-leucine transport via diffusion (extracellular to periplasm) (rxn08786_c)
   L-Leucine [extracellular] -> L-Leucine [cytosol]

11. Folate Transport (Plasma Membrane) (rxn29888_c)
   Folate [extracellular] -> Folate [cytosol]

12. L-lysine transport via diffusion (extracellular to periplasm) (rxn08856_c)
   L-Lysine [extracellular] -> L-Lysine [cytosol]

13. L-isoleucine transport via diffusion (extracellular to periplasm) (rxn08747_c)
   L-Isoleucine [extracellular] -> L-Isoleucine [cytosol]

14. TRANS-RXN0-240.cp (rxn29122_c)
   BIOT [extracellular] -> BIOT [cytosol]

15. calcium (Ca+2) transport via diffusion (extracellular to periplasm) (rxn08186_c)
   Ca2+ [extracellular] -> Ca2+ [cytosol]

16. magnesium transport in/out via permease (no H+) (rxn05616_c), EC 1.A.35.-.-
   Mg [extracellular] -> Mg [cytosol]

17. L-histidine transport via diffusion (extracellular to periplasm) (rxn08721_c)
   L-Histidine [extracellular] -> L-Histidine [cytosol]

18. L-methionine transport via diffusion (extracellular to periplasm) (rxn08920_c)
   L-Methionine [extracellular] -> L-Methionine [cytosol]

19. L-cysteine transport via diffusion (extracellular to periplasm) (rxn08284_c)
   L-Cysteine [extracellular] -> L-Cysteine [cytosol]

20. cobalt (Co+2) transport via diffusion (extracellular to periplasm) (rxn08241_c)
   Co2+ [extracellular] -> Co2+ [cytosol]

21. L-Valine Transport In Via Sodium Symport (rxn05242_c)
   L-Valine [extracellular] + Na+ [extracellular] -> L-Valine [cytosol] + Na+ [cytosol]

22. L-arginine transport via diffusion (extracellular to periplasm) (rxn08155_c)
   L-Arginine [extracellular] -> L-Arginine [cytosol]

23. phosphate transport via diffusion (extracellular to periplasm) (rxn09121_c)
   Phosphate [extracellular] -> Phosphate [cytosol]

24. L-threonine transport via diffusion (extracellular to periplasm) (rxn09307_c)
   L-Threonine [extracellular] -> L-Threonine [cytosol]

25. Nicotinamide Transport (rxn10867_c)
   Nicotinamide [extracellular] -> Nicotinamide [cytosol]

26. L-serine transport via diffusion (extracellular to periplasm) (rxn09248_c)
   L-Serine [extracellular] -> L-Serine [cytosol]

27. Vitamin B6 Transport (Plasma Membrane) (rxn13097_c)
   Pyridoxol [extracellular] -> Pyridoxol [cytosol]

28. manganese transport in via permease (no H+) (rxn08947_c)
   Mn2+ [extracellular] -> Mn2+ [cytosol]

29. uracil transport via diffusion (extracellular to periplasm) (rxn09366_c)
   Uracil [extracellular] -> Uracil [cytosol]

30. Potassium uptake (rxn05206_c), EC 1.A.1.-.-
   K+ [extracellular] -> K+ [cytosol]

31. L-glutamate transport via diffusion (extracellular to periplasm) (rxn08633_c)
   L-Glutamate [extracellular] -> L-Glutamate [cytosol]

32. L-phenylalanine transport via diffusion (extracellular to periplasm) (rxn09118_c)
   L-Phenylalanine [extracellular] -> L-Phenylalanine [cytosol]

33. L-glutamine transport via diffusion (extracellular to periplasm) (rxn08625_c)
   L-Glutamine [extracellular] -> L-Glutamine [cytosol]

34. Trans-Rxnbwi-115362.Ce.Maizeexp.Asn_Asn (rxn05220_c)
   L-Asparagine [extracellular] -> L-Asparagine [cytosol]

35. Trans-Rxnbwi-115362.Ce.Maizeexp.Gly_Gly (rxn05218_c)
   Glycine [extracellular] -> Glycine [cytosol]

36. glucose transport via diffusion (extracellular to periplasm) (rxn08617_c)
   D-Glucose [extracellular] -> D-Glucose [cytosol]